Lipopolysaccharide Biosynthesis / Recycling in an organism or community that the file does not name
Subsystem of E. coli iJR904 (bioasp/meneco-pp), a genome-scale metabolic model of an organism or community that the file does not name. It holds 53 reactions.
The model file names no subsystems; reactions are grouped by the subsystem or pathway that their identifiers have in BiGG, VMH, KEGG or MetaCyc, so a group may be only a fragment of its pathway.

1. Arabinose modified core oligosaccharide lipid A transport via ABC system (periplasm to extracellular) (ACOLIPAabctex)
   ATP C10H12N5O13P3 [cytosol] + H2O [cytosol] + 4-Amino-4-deoxy-L-arabinose modified core oligosaccharide lipid A [periplasm] => ADP C10H12N5O10P2 [cytosol] + H+ [cytosol] + 4-Amino-4-deoxy-L-arabinose modified core oligosaccharide lipid A [extraorganism] + Phosphate [cytosol]

2. Enterobacterial common antigen polymerase (periplasm) (ECAP2pp)
   (enterobacterial common antigen)x2 undecaprenyl-diphosphate + Undecaprenyl-diphospho N-acetylglucosamine-N-acetylmannosaminuronate-N-acetamido-4,6-dideoxy-D-galactose => (enterobacterial common antigen)x3 undecaprenyl-diphosphate + Undecaprenyl diphosphate + H+  (periplasm)

3. Lipid A core kinase (periplasm) (COLIPAKpp)
   Core oligosaccharide lipid A + Undecaprenyl diphosphate => Undecaprenyl phosphate + Core oligosaccharide lipid A diphosphate  (periplasm)

4. Core oligosaccharide lipid A diphosphate transport via ABC system (periplasm to extracellular) (COLIPAPabctex)
   ATP C10H12N5O13P3 [cytosol] + H2O [cytosol] + Core oligosaccharide lipid A diphosphate [periplasm] => ADP C10H12N5O10P2 [cytosol] + H+ [cytosol] + Core oligosaccharide lipid A diphosphate [extraorganism] + Phosphate [cytosol]

5. Undecaprenyl phosphate transport (cytoplasm to periplasm) (UDCPPtppi)
   Undecaprenyl phosphate [periplasm] => Undecaprenyl phosphate [cytosol]

6. Undecaprenyl phosphate-L-Ara4FN transferase (UPLA4FNT)
   Undecaprenyl phosphate + Uridine 5''-diphospho-{beta}-4-deoxy-4-formamido-L-arabinose => Undecaprenyl phosphate-4-amino-4-formyl-L-arabinose + UDP C9H11N2O12P2  (cytosol)

7. Undecaprenyl phosphate-L-Ara4FN formylase (UPLA4FNF)
   H2O + Undecaprenyl phosphate-4-amino-4-formyl-L-arabinose => Undecaprenyl phosphate-4-amino-4-deoxy-L-arabinose + Formate  (cytosol)

8. Glucosyltransferase II (LPS core synthesis) (GLCTR2)
   Galactosyl-glucosyl-inner core oligosaccharide lipid A + UDPglucose => H+ + Glucosyl-galactosyl-glucosyl-inner core oligosaccharide lipid A + UDP C9H11N2O12P2  (cytosol)

9. Glucosyltransferase III (LPS core synthesis) (GLCTR3)
   Glucosyl-galactosyl-glucosyl-inner core oligosaccharide lipid A + UDPglucose => H+ + Glucosyl-glucosyl-galactosyl-glucosyl-inner core oligosaccharide lipid A + UDP C9H11N2O12P2  (cytosol)

10. Heptosyltransferase IV (LPS core synthesis) (HEPT4), EC 2.4.1.56
   adphep-LD + Glucosyl-glucosyl-galactosyl-glucosyl-inner core oligosaccharide lipid A => ADP C10H12N5O10P2 + H+ + Core oligosaccharide lipid A  (cytosol)

11. Core oligosaccharide lipid A transport via ABC system (periplasm) (COLIPAabcpp)
   ATP C10H12N5O13P3 [cytosol] + Core oligosaccharide lipid A [cytosol] + H2O [cytosol] => ADP C10H12N5O10P2 [cytosol] + H+ [cytosol] + Core oligosaccharide lipid A [periplasm] + Phosphate [cytosol]

12. Core oligosaccharide lipid A transport via ABC system (periplasm to extracellular) (COLIPAabctex)
   ATP C10H12N5O13P3 [cytosol] + H2O [cytosol] + Core oligosaccharide lipid A [periplasm] => ADP C10H12N5O10P2 [cytosol] + H+ [cytosol] + Core oligosaccharide lipid A [extraorganism] + Phosphate [cytosol]

13. Enterobacterial common antigen (x4) O-antigen ligase (periplasm) (ECA4OALpp)
   Core oligosaccharide lipid A + (enterobacterial common antigen)x4 undecaprenyl-diphosphate => (enterobacterial common antigen)x4 core oligosaccharide lipid A + Undecaprenyl diphosphate + H+  (periplasm)

14. LPS heptose kinase II (LPS core synthesis) (HEPK2)
   ATP C10H12N5O13P3 + Heptosyl-phospho-heptosyl-heptosyl-kdo2-lipidA => ADP C10H12N5O10P2 + Phospho-heptosyl-phospho-heptosyl-heptosyl-kdo2-lipidA + H+  (cytosol)

15. Heptosyltransferase I (LPS core synthesis) (HEPT1), EC 2.4
   adphep-LD + KDO(2)-lipid (A) => ADP C10H12N5O10P2 + H+ + Heptosyl-kdo2-lipidA  (cytosol)

16. Heptosyltransferase II (LPS core synthesis) (HEPT2), EC 2
   adphep-LD + Heptosyl-kdo2-lipidA => ADP C10H12N5O10P2 + H+ + Heptosyl-heptosyl-kdo2-lipidA  (cytosol)

17. LPS heptose kinase I (LPS core synthesis) (HEPK1)
   ATP C10H12N5O13P3 + Heptosyl-heptosyl-kdo2-lipidA => ADP C10H12N5O10P2 + H+ + Phospho-heptosyl-heptosyl-kdo2-lipidA  (cytosol)

18. KDO(2)-lipid IV A transport via ABC system (periplasm to extracellular) (K2L4Aabctex)
   ATP C10H12N5O13P3 [cytosol] + H2O [cytosol] + KDO(2)-lipid IV(A) [periplasm] => ADP C10H12N5O10P2 [cytosol] + H+ [cytosol] + KDO(2)-lipid IV(A) [extraorganism] + Phosphate [cytosol]

19. 3-deoxy -D-manno-octulosonic -acid 8-phosphate synthase (KDOPS), EC 2.5.1.55
   D-Arabinose 5-phosphate + H2O + Phosphoenolpyruvate => 3-Deoxy-D-manno-octulosonate 8-phosphate + Phosphate  (cytosol)

20. 3-deoxy-manno-octulosonate-8-phosphatase (KDOPP), EC 3.1.3.45
   H2O + 3-Deoxy-D-manno-octulosonate 8-phosphate => Phosphate + 3-Deoxy-D-manno-2-octulosonate  (cytosol)

21. 3-deoxy-manno-octulosonate cytidylyltransferase (KDOCT2), EC 2.7.7.38
   CTP C9H12N3O14P3 + 3-Deoxy-D-manno-2-octulosonate => CMP-3-deoxy-D-manno-octulosonate + Diphosphate  (cytosol)

22. 3-deoxy-D-manno-octulosonic acid transferase (MOAT), EC 2.4.99.12
   CMP-3-deoxy-D-manno-octulosonate + 2,3,2'3'-Tetrakis(beta-hydroxymyristoyl)-D-glucosaminyl-1,6-beta-D-glucosamine 1,4'-bisphosphate => H+ + KDO-lipid IV(A) + CMP C9H12N3O8P  (cytosol)

23. 3-deoxy-D-manno-octulosonic acid transferase (MOAT2), EC 2.4.99.13
   CMP-3-deoxy-D-manno-octulosonate + KDO-lipid IV(A) => H+ + KDO(2)-lipid IV(A) + CMP C9H12N3O8P  (cytosol)

24. Endotoxin Synthesis (lauroyl transferase) (EDTXS1), EC 2.3.1.241
   Dodecanoyl-ACP (n-C12:0ACP) + KDO(2)-lipid IV(A) => ACP + KDO(2)-lipid IV(A) with laurate  (cytosol)

25. Endotoxin Synthesis (palmitoleoyl ACP) (EDTXS3)
   Cis-hexadec-9-enoyl-[acyl-carrier protein] (n-C16:1) + KDO(2)-lipid IV(A) => ACP + KDO(2)-lipid IV(A) with palmitoleoyl  (cytosol)

26. Endotoxin Synthesis (myristoyl transferase) (EDTXS4)
   KDO(2)-lipid IV(A) with palmitoleoyl + Myristoyl-ACP (n-C14:0ACP) => Cold adapted KDO(2)-lipid (A) + ACP  (cytosol)

27. Lipid (cold) A transport via ABC system (periplasm) (LIPACabcpp)
   ATP C10H12N5O13P3 [cytosol] + H2O [cytosol] + Cold adapted KDO(2)-lipid (A) [cytosol] => ADP C10H12N5O10P2 [cytosol] + H+ [cytosol] + Cold adapted KDO(2)-lipid (A) [periplasm] + Phosphate [cytosol]

28. Cold lipid A transport via ABC system (periplasm to extracellular) (CLIPAabctex)
   ATP C10H12N5O13P3 [cytosol] + H2O [cytosol] + Cold adapted KDO(2)-lipid (A) [periplasm] => ADP C10H12N5O10P2 [cytosol] + H+ [cytosol] + Phosphate [cytosol] + Cold adapted KDO(2)-lipid (A) [extraorganism]

29. Lipid A transport via ABC system (periplasm) (LIPAabcpp)
   ATP C10H12N5O13P3 [cytosol] + H2O [cytosol] + KDO(2)-lipid (A) [cytosol] => ADP C10H12N5O10P2 [cytosol] + KDO(2)-lipid (A) [periplasm] + H+ [cytosol] + Phosphate [cytosol]

30. Lipid A transport via ABC system (periplasm to extracellular) (LIPAabctex)
   ATP C10H12N5O13P3 [cytosol] + H2O [cytosol] + KDO(2)-lipid (A) [periplasm] => ADP C10H12N5O10P2 [cytosol] + H+ [cytosol] + KDO(2)-lipid (A) [extraorganism] + Phosphate [cytosol]

31. Lipid A:hexadecanoate transferase (n-C16:0) (extracellular membrane) (LIPAHTex)
   H+ + Hexadecanoate (n-C16:0) + KDO(2)-lipid (A) => Hepta-acylated KDO(2)-lipid (A) + H2O  (extraorganism)

32. Phosphoethanolamine transferase (c-C16:1) (PETNT161pp)
   KDO(2)-lipid (A) + Phosphatidylethanolamine (dihexadec-9enoyl, n-C16:1) => 1,2-Diacyl-sn-glycerol (dihexadec-9-enoyl, n-C16:1) + Phosphoethanolamine KDO(2)-lipid (A)  (periplasm)

33. Phosphoethanolamine lipid A transport via ABC system (periplasm to extracellular) (ENLIPAabctex)
   ATP C10H12N5O13P3 [cytosol] + H2O [cytosol] + Phosphoethanolamine KDO(2)-lipid (A) [periplasm] => Phosphoethanolamine KDO(2)-lipid (A) [extraorganism] + ADP C10H12N5O10P2 [cytosol] + H+ [cytosol] + Phosphate [cytosol]

34. Phosphoethanolamine transferase (c-C16:1) (PETNT181pp)
   KDO(2)-lipid (A) + Phosphatidylethanolamine (dioctadec-11-enoyl, n-C18:1) => Phosphoethanolamine KDO(2)-lipid (A) + 1,2-Diacyl-sn-glycerol (dioctadec-11-enoyl, n-C18:1)  (periplasm)

35. O16 antigen (x4) core oligosaccharide lipid A transport via ABC system (periplasm to extracellular) (O16A4COLIPAabctex)
   ATP C10H12N5O13P3 [cytosol] + H2O [cytosol] + (O16 antigen)x4 core oligosaccharide lipid A [periplasm] => (O16 antigen)x4 core oligosaccharide lipid A [extraorganism] + ADP C10H12N5O10P2 [cytosol] + H+ [cytosol] + Phosphate [cytosol]

36. Rhamanosyl-N-acetylglucosamyl-undecaprenyl diphosphate O-acetyltransferase (LPS O16 antigen biosynthesis) (O16AT)
   Acetyl-CoA + Rhamanosyl-N-acetylglucosamyl-undecaprenyl diphosphate => O-acetyl-rhamanosyl-N-acetylglucosamyl-undecaprenyl diphosphate + CoA  (cytosol)

37. Glucosyltransferase I (LPS O16 antigen biosynthesis) (O16GLCT1)
   O-acetyl-rhamanosyl-N-acetylglucosamyl-undecaprenyl diphosphate + UDPglucose => H+ + Glucosyl-O-acetyl-rhamanosyl-N-acetylglucosamyl-undecaprenyl diphosphate + UDP C9H11N2O12P2  (cytosol)

38. Galactofuranosyltransferase (LPS O16 antigen biosynthesis) (O16GALFT)
   Glucosyl-O-acetyl-rhamanosyl-N-acetylglucosamyl-undecaprenyl diphosphate + UDP-D-galacto-1,4-furanose => H+ + Galactofuranosyl-glucosyl-O-acetyl-rhamanosyl-N-acetylglucosamyl-undecaprenyl diphosphate + UDP C9H11N2O12P2  (cytosol)

39. Glucosyltransferase II (LPS O16 antigen biosynthesis) (O16GLCT2)
   Galactofuranosyl-glucosyl-O-acetyl-rhamanosyl-N-acetylglucosamyl-undecaprenyl diphosphate + UDPglucose => H+ + O16 antigen undecaprenyl diphosphate + UDP C9H11N2O12P2  (cytosol)

40. O16 antigen (flippase, cytoplasm to periplasm) (O16AUNDtpp)
   O16 antigen undecaprenyl diphosphate [cytosol] => O16 antigen undecaprenyl diphosphate [periplasm]

41. O16 antigen polymerase (periplasm) (O16AP2pp)
   (O16 antigen)x2 undecaprenyl diphosphate + O16 antigen undecaprenyl diphosphate => (O16 antigen)x3 undecaprenyl diphosphate + Undecaprenyl diphosphate + H+  (periplasm)

42. O16 antigen polymerase (periplasm) (O16AP3pp)
   (O16 antigen)x3 undecaprenyl diphosphate + O16 antigen undecaprenyl diphosphate => Undecaprenyl diphosphate + (O16 antigen)x4 undecaprenyl diphosphate + H+  (periplasm)

43. Rhamnosyltransferase I (LPS core biosynthesis) (RHAT1)
   DTDP-L-rhamnose + Kdo-phospho-heptosyl-phospho-heptosyl-heptosyl-kdo2-lipidA => H+ + Inner core oligosaccharide lipid A (E coli) + DTDP C10H13N2O11P2  (cytosol)

44. Glucosyltransferase I (LPS core synthesis) (GLCTR1)
   Inner core oligosaccharide lipid A (E coli) + UDPglucose => H+ + UDP C9H11N2O12P2 + Glucosyl-inner core oligosaccharide lipid A  (cytosol)

45. Sedoheptulose 7-phosphate isomerase (S7PI), EC 5.3.1.28
   Sedoheptulose 7-phosphate => D-Glycero-D-manno-heptose 7-phosphate  (cytosol)

46. D-glycero-D-manno-heptose 7-phosphate kinase (GMHEPK)
   ATP C10H12N5O13P3 + D-Glycero-D-manno-heptose 7-phosphate => ADP C10H12N5O10P2 + H+ + D-Glycero-D-manno-heptose 1,7-bisphosphate  (cytosol)

47. D-glycero-D-manno-heptose 1,7-bisphosphate phosphatase (GMHEPPA)
   D-Glycero-D-manno-heptose 1,7-bisphosphate + H2O => D-Glycero-D-manno-heptose 1-phosphate + Phosphate  (cytosol)

48. D-glycero-D-manno-hepose 1-phosphate adenyltransferase (GMHEPAT), EC 2.7.7.70
   ATP C10H12N5O13P3 + D-Glycero-D-manno-heptose 1-phosphate + H+ => Diphosphate + adphep-DD  (cytosol)

49. UDP-glucuronate C-4'' decarboxylase (UDPGDC), EC 1.1.1.305
   NAD+ + UDP-D-glucuronate => CO2 + UDP-4-keto-pyranose + NADH  (cytosol)

50. UDP-L-Ara4N formyltransferase (ULA4NFT), EC 2.1.2.13
   10-Formyltetrahydrofolate + Uridine 5''-diphospho-{beta}-4-deoxy-4-amino-L-arabinose => H+ + Uridine 5''-diphospho-{beta}-4-deoxy-4-formamido-L-arabinose + 5,6,7,8-Tetrahydrofolate  (cytosol)

51. UDP-sugar hydrolase (USHD), EC 3.6.1.54
   H2O + UDP-2,3-bis(3-hydroxytetradecanoyl)glucosamine => 2,3-Bis(3-hydroxytetradecanoyl)-beta-D-glucosaminyl 1-phosphate + 2 H+ + UMP C9H11N2O9P  (cytosol)

52. Lipid A disaccaride synthase (LPADSS), EC 2.4.1.182
   2,3-Bis(3-hydroxytetradecanoyl)-beta-D-glucosaminyl 1-phosphate + UDP-2,3-bis(3-hydroxytetradecanoyl)glucosamine => H+ + Lipid A Disaccharide + UDP C9H11N2O12P2  (cytosol)

53. Tetraacyldisaccharide 4'kinase (TDSK), EC 2.7.1.130
   ATP C10H12N5O13P3 + Lipid A Disaccharide => ADP C10H12N5O10P2 + 2,3,2'3'-Tetrakis(beta-hydroxymyristoyl)-D-glucosaminyl-1,6-beta-D-glucosamine 1,4'-bisphosphate + H+  (cytosol)